Pathway: Biosynthesis of amino acids - Cellulomonas sp. ATA003
KEGG pathway cela01230
Organism: Cellulomonas sp. ATA003 (Prokaryotes > Bacteria > Actinomycetota > Cellulomonas)
Derived from the reference map by orthology, which does not show that the pathway is active here.
Only part of this genome's gene assignments is listed here.
Class: Pathway map

[Glycolysis, core module involving three-carbon compounds (module M00002, complete in this genome)]
Step 1: Glycerone phosphate <=> D-Glyceraldehyde 3-phosphate. D-Glyceraldehyde 3-phosphate <=> Glycerone phosphate (R01015, EC 5.3.1.1). Catalysed by triosephosphate isomerase (TIM): tpiA (REH70_07880).
Step 2: D-Glyceraldehyde 3-phosphate <=> 3-Phospho-D-glyceroyl phosphate. D-Glyceraldehyde 3-phosphate + Orthophosphate + NAD+ <=> 3-Phospho-D-glyceroyl phosphate + NADH + H+ (R01061, EC 1.2.1.12, 1.2.1.59). Catalysed by glyceraldehyde 3-phosphate dehydrogenase (phosphorylating): gap (REH70_07870); glyceraldehyde-3-phosphate dehydrogenase (NAD(P)+) (phosphorylating): REH70_07550. Alternatively: D-Glyceraldehyde 3-phosphate + Orthophosphate + NADP+ <=> 3-Phospho-D-glyceroyl phosphate + NADPH + H+ (R01063, EC 1.2.1.59). Catalysed by glyceraldehyde-3-phosphate dehydrogenase (NAD(P)+) (phosphorylating): REH70_07550.
Step 3: 3-Phospho-D-glyceroyl phosphate <=> 3-Phospho-D-glycerate. Reaction R01512.
Step 4: 3-Phospho-D-glycerate <=> 2-Phospho-D-glycerate. Reaction R01518.
Step 5: 2-Phospho-D-glycerate <=> Phosphoenolpyruvate. 2-Phospho-D-glycerate <=> Phosphoenolpyruvate + H2O (R00658, EC 4.2.1.11). Catalysed by enolase 1/2/3: eno (REH70_15535).
Step 6: Phosphoenolpyruvate => Pyruvate. ATP + Pyruvate <=> ADP + Phosphoenolpyruvate (R00200, EC 2.7.1.40). Catalysed by pyruvate kinase: pyk (REH70_06715).

[Cysteine biosynthesis, serine => cysteine (module M00021, complete in this genome)]
Step 1: L-Serine => O-Acetyl-L-serine. L-Serine + Acetyl-CoA <=> O-Acetyl-L-serine + CoA (R00586, EC 2.3.1.30). Catalysed by serine O-acetyltransferase: epsC (REH70_05965).
Step 2: O-Acetyl-L-serine + Hydrogen sulfide => L-Cysteine. O-Acetyl-L-serine + Hydrogen sulfide <=> L-Cysteine + Acetate (R00897, EC 2.5.1.47). Catalysed by cysteine synthase: cysK (REH70_05970).

[Valine/isoleucine biosynthesis, pyruvate => valine / 2-oxobutanoate => isoleucine (module M00019, partly present)]
Step 1: Pyruvate => (S)-2-Acetolactate. (S)-2-Acetolactate + CO2 <=> 2 Pyruvate (R00226, EC 2.2.1.6). Catalysed by acetolactate synthase I/III small subunit: ilvN (REH70_12995).
Step 2: (S)-2-Acetolactate <=> 3-Hydroxy-3-methyl-2-oxobutanoic acid (R05071, EC 1.1.1.86). Catalysed by ketol-acid reductoisomerase: ilvC (REH70_12990).
Step 3: 3-Hydroxy-3-methyl-2-oxobutanoic acid => (R)-2,3-Dihydroxy-3-methylbutanoate. (R)-2,3-Dihydroxy-3-methylbutanoate + NADP+ <=> 3-Hydroxy-3-methyl-2-oxobutanoic acid + NADPH + H+ (R04440, EC 1.1.1.86). Catalysed by ketol-acid reductoisomerase: ilvC.
* Alternative to steps 2-3: (S)-2-Acetolactate => (R)-2,3-Dihydroxy-3-methylbutanoate. (R)-2,3-Dihydroxy-3-methylbutanoate + NADP+ <=> (S)-2-Acetolactate + NADPH + H+ (R04439, EC 1.1.1.86). Catalysed by ketol-acid reductoisomerase: ilvC.
Step 4: (R)-2,3-Dihydroxy-3-methylbutanoate => 3-Methyl-2-oxobutanoic acid. (R)-2,3-Dihydroxy-3-methylbutanoate <=> 3-Methyl-2-oxobutanoic acid + H2O (R04441, EC 4.2.1.9). Catalysed by dihydroxy-acid dehydratase: ilvD (REH70_13510).
Step 5: 3-Methyl-2-oxobutanoic acid <=> L-Valine. Reaction R01214.
Step 6: New starting compound: 2-Oxobutanoate => (S)-2-Aceto-2-hydroxybutanoate. Pyruvate + 2-Oxobutanoate <=> (S)-2-Aceto-2-hydroxybutanoate + CO2 (R08648, EC 2.2.1.6). Catalysed by acetolactate synthase I/III small subunit: ilvN.
Step 7: (S)-2-Aceto-2-hydroxybutanoate <=> (R)-3-Hydroxy-3-methyl-2-oxopentanoate (R05069, EC 1.1.1.86). Catalysed by ketol-acid reductoisomerase: ilvC.
Step 8: (R)-3-Hydroxy-3-methyl-2-oxopentanoate => (R)-2,3-Dihydroxy-3-methylpentanoate. (R)-2,3-Dihydroxy-3-methylpentanoate + NADP+ <=> (R)-3-Hydroxy-3-methyl-2-oxopentanoate + NADPH + H+ (R05068, EC 1.1.1.86). Catalysed by ketol-acid reductoisomerase: ilvC.
Step 9: (R)-2,3-Dihydroxy-3-methylpentanoate => (S)-3-Methyl-2-oxopentanoic acid. (R)-2,3-Dihydroxy-3-methylpentanoate <=> (S)-3-Methyl-2-oxopentanoic acid + H2O (R05070, EC 4.2.1.9). Catalysed by dihydroxy-acid dehydratase: ilvD.
Step 10: (S)-3-Methyl-2-oxopentanoic acid <=> L-Isoleucine. Reaction R02199.

[Further reactions]
* L-Aspartate 4-semialdehyde => (2S,4S)-4-Hydroxy-2,3,4,5-tetrahydrodipicolinate. L-Aspartate 4-semialdehyde + Pyruvate <=> (2S,4S)-4-Hydroxy-2,3,4,5-tetrahydrodipicolinate + H2O (R10147, EC 4.3.3.7). Catalysed by 4-hydroxy-tetrahydrodipicolinate synthase: dapA (REH70_14380).
* (2S,4S)-4-Hydroxy-2,3,4,5-tetrahydrodipicolinate => 2,3,4,5-Tetrahydrodipicolinate. 2,3,4,5-Tetrahydrodipicolinate + NAD+ + H2O <=> (2S,4S)-4-Hydroxy-2,3,4,5-tetrahydrodipicolinate + NADH + H+ (R04198, EC 1.17.1.8). Catalysed by 4-hydroxy-tetrahydrodipicolinate reductase: dapB (REH70_14425).
* (2S,4S)-4-Hydroxy-2,3,4,5-tetrahydrodipicolinate => 2,3,4,5-Tetrahydrodipicolinate. 2,3,4,5-Tetrahydrodipicolinate + NADP+ + H2O <=> (2S,4S)-4-Hydroxy-2,3,4,5-tetrahydrodipicolinate + NADPH + H+ (R04199, EC 1.17.1.8). Catalysed by 4-hydroxy-tetrahydrodipicolinate reductase: dapB.
* 2,3,4,5-Tetrahydrodipicolinate => N-Succinyl-2-L-amino-6-oxoheptanedioate. Succinyl-CoA + 2,3,4,5-Tetrahydrodipicolinate + H2O <=> CoA + N-Succinyl-2-L-amino-6-oxoheptanedioate (R04365, EC 2.3.1.117). Catalysed by 2,3,4,5-tetrahydropyridine-2,6-dicarboxylate N-succinyltransferase: dapD (REH70_15185).
* N-Acetyl-L-glutamate => N-Acetyl-L-glutamate 5-phosphate. ATP + N-Acetyl-L-glutamate <=> ADP + N-Acetyl-L-glutamate 5-phosphate (R02649, EC 2.7.2.8). Catalysed by acetylglutamate kinase: argB (REH70_13765).
* N-Acetyl-L-glutamate 5-phosphate => N-Acetyl-L-glutamate 5-semialdehyde. N-Acetyl-L-glutamate 5-semialdehyde + Orthophosphate + NADP+ <=> N-Acetyl-L-glutamate 5-phosphate + NADPH + H+ (R03443, EC 1.2.1.38). Catalysed by N-acetyl-gamma-glutamyl-phosphate reductase: argC (REH70_13775).
* L-Threonine => 2-Oxobutanoate. L-Threonine <=> 2-Oxobutanoate + Ammonia (R00996, EC 4.3.1.19). Catalysed by threonine dehydratase: ilvA (REH70_15380).
* L-Methionine => S-Adenosyl-L-methionine. Orthophosphate + Diphosphate + S-Adenosyl-L-methionine <=> ATP + L-Methionine + H2O (R00177, EC 2.5.1.6). Catalysed by S-adenosylmethionine synthetase: metK (REH70_10110).
* 1-(2-Carboxyphenylamino)-1-deoxy-D-ribulose 5-phosphate => Indoleglycerol phosphate. 1-(2-Carboxyphenylamino)-1-deoxy-D-ribulose 5-phosphate <=> Indoleglycerol phosphate + CO2 + H2O (R03508, EC 4.1.1.48). Catalysed by indole-3-glycerol phosphate synthase: trpC (REH70_06685).
* D-Xylulose 5-phosphate <=> D-Ribulose 5-phosphate. D-Ribulose 5-phosphate <=> D-Xylulose 5-phosphate (R01529, EC 5.1.3.1). Catalysed by ribulose-phosphate 3-epimerase: rpe (REH70_10135).
* D-Fructose 1,6-bisphosphate <=> D-Glyceraldehyde 3-phosphate. D-Fructose 1,6-bisphosphate <=> Glycerone phosphate + D-Glyceraldehyde 3-phosphate (R01068, EC 4.1.2.13). Catalysed by fructose-bisphosphate aldolase, class II: fbaA (REH70_18105).
* L-Glutamate => L-Glutamyl 5-phosphate. ATP + L-Glutamate <=> ADP + L-Glutamyl 5-phosphate (R00239, EC 2.7.2.11). Catalysed by glutamate 5-kinase: proB (REH70_12625).
* (R)-2-Methylmalate => 2-Methylmaleate. (R)-2-Methylmalate <=> 2-Methylmaleate + H2O (R03896, EC 4.2.1.35). Catalysed by 3-isopropylmalate/(R)-2-methylmalate dehydratase small subunit: leuD (REH70_12785).
* 2-Methylmaleate => D-erythro-3-Methylmalate. 2-Methylmaleate + H2O <=> D-erythro-3-Methylmalate (R03898, EC 4.2.1.35). Catalysed by 3-isopropylmalate/(R)-2-methylmalate dehydratase small subunit: leuD.
* 3-Phospho-D-glycerate <=> 3-Phosphonooxypyruvate. 3-Phospho-D-glycerate + NAD+ <=> 3-Phosphonooxypyruvate + NADH + H+ (R01513, EC 1.1.1.95). Catalysed by D-3-phosphoglycerate dehydrogenase / 2-oxoglutarate reductase: serA (REH70_14185).
* Phenylpyruvate => L-Phenylalanine. L-Phenylalanine + 2-Oxoglutarate <=> Phenylpyruvate + L-Glutamate (R00694, EC 2.6.1.9). Catalysed by histidinol-phosphate aminotransferase: hisC (REH70_19655).
* 3-(4-Hydroxyphenyl)pyruvate => L-Tyrosine. L-Tyrosine + 2-Oxoglutarate <=> 3-(4-Hydroxyphenyl)pyruvate + L-Glutamate (R00734, EC 2.6.1.9). Catalysed by histidinol-phosphate aminotransferase: hisC.
* 5-Phospho-alpha-D-ribose 1-diphosphate => 1-(5-Phospho-D-ribosyl)-ATP. 1-(5-Phospho-D-ribosyl)-ATP + Diphosphate <=> ATP + 5-Phospho-alpha-D-ribose 1-diphosphate (R01071, EC 2.4.2.17). Catalysed by ATP phosphoribosyltransferase: hisG (REH70_10165).
* Phosphoribosyl-AMP => 5-(5-Phospho-D-ribosylaminoformimino)-1-(5-phosphoribosyl)-imidazole-4-carboxamide. Phosphoribosyl-AMP + H2O <=> 5-(5-Phospho-D-ribosylaminoformimino)-1-(5-phosphoribosyl)-imidazole-4-carboxamide (R04037, EC 3.5.4.19). Catalysed by phosphoribosyl-AMP cyclohydrolase: hisI (REH70_06655).
* N-(5'-Phospho-D-1'-ribulosylformimino)-5-amino-1-(5''-phospho-D-ribosyl)-4-imidazolecarboxamide => D-erythro-1-(Imidazol-4-yl)glycerol 3-phosphate. N-(5'-Phospho-D-1'-ribulosylformimino)-5-amino-1-(5''-phospho-D-ribosyl)-4-imidazolecarboxamide + L-Glutamine <=> D-erythro-1-(Imidazol-4-yl)glycerol 3-phosphate + 1-(5'-Phosphoribosyl)-5-amino-4-imidazolecarboxamide + L-Glutamate (R04558, EC 4.3.2.10). Catalysed by imidazole glycerol-phosphate synthase subunit HisF: hisF (REH70_06635).
* D-erythro-1-(Imidazol-4-yl)glycerol 3-phosphate => 3-(Imidazol-4-yl)-2-oxopropyl phosphate. D-erythro-1-(Imidazol-4-yl)glycerol 3-phosphate <=> 3-(Imidazol-4-yl)-2-oxopropyl phosphate + H2O (R03457, EC 4.2.1.19). Catalysed by imidazoleglycerol-phosphate dehydratase: hisB (REH70_13910).
* 3-(Imidazol-4-yl)-2-oxopropyl phosphate => L-Histidinol phosphate. L-Histidinol phosphate + 2-Oxoglutarate <=> 3-(Imidazol-4-yl)-2-oxopropyl phosphate + L-Glutamate (R03243, EC 2.6.1.9). Catalysed by histidinol-phosphate aminotransferase: hisC.
* L-Histidinol phosphate => L-Histidinol. L-Histidinol phosphate + H2O <=> L-Histidinol + Orthophosphate (R03013, EC 3.1.3.15). Catalysed by histidinol-phosphatase: hisN (REH70_03835).
* 3-Methyl-2-oxobutanoic acid => alpha-Isopropylmalate. alpha-Isopropylmalate + CoA <=> Acetyl-CoA + 3-Methyl-2-oxobutanoic acid + H2O (R01213, EC 2.3.3.13). Catalysed by 2-isopropylmalate synthase: leuA (REH70_12290), cimA (REH70_12965).
* alpha-Isopropylmalate => (2R,3S)-3-Isopropylmalate. (2R,3S)-3-Isopropylmalate <=> alpha-Isopropylmalate (R10170, EC 4.2.1.33). Catalysed by 3-isopropylmalate/(R)-2-methylmalate dehydratase small subunit: leuD.
* L-Serine => Pyruvate. L-Serine <=> Pyruvate + Ammonia (R00220, EC 4.3.1.19). Catalysed by threonine dehydratase: ilvA.
* O-Phospho-L-serine => L-Cysteine. O-Phospho-L-serine + Hydrogen sulfide <=> L-Cysteine + Orthophosphate (R07274, EC 2.5.1.47). Catalysed by cysteine synthase: cysK.

[Modules complete in this genome]
* Cysteine biosynthesis, serine => cysteine (M00021)
* Glycolysis, core module involving three-carbon compounds (M00002)
